One subsystem of Path2Models BMID000000141935, a genome-scale metabolic model of Flavobacteriaceae bacterium (strain 3519-10): 5 reactions and 8 genes.
The model assigns no subsystems; reactions are grouped by the KEGG pathway of their KEGG reaction, so a group may be only a fragment of its pathway. Arrows are two-way because the pipeline did not curate directions.

- H2O + L-alanine zwitterion + NAD(+) <-> H(+) + NADH(2-) + NH4(+) + pyruvate in the intracellular. L-Alanine:NAD+ oxidoreductase (deaminating) (EC 1.4.1.1), encoded by FIC_01468 or MetaCyc_GHFZ_1468_MONOMER. KEGG R00396.
- H2O + NAD(+) + L-glutamate <-> H(+) + NADH(2-) + NH4(+) + 2-oxoglutarate in the intracellular. L-glutamate:NAD+ oxidoreductase (deaminating) (EC 1.4.1.2, 1.4.1.3, 1.4.1.4), encoded by FIC_00024 or FIC_01345 or FIC_01433 or FIC_02175. KEGG R00243.
- taurine + (5-L-Glutamyl)-peptide <-> a peptide + 5-Glutamyl-taurine in the intracellular. (5-L-glutamyl)-peptide:taurine 5-glutamyltransferase (EC 2.3.2.2), encoded by FIC_01512. KEGG R01687.
- acetyl phosphate(2-) + ADP <-> acetate + ATP in the intracellular. ATP:acetate phosphotransferase (EC 2.7.2.1, 2.7.2.15), no gene assigned. KEGG R00315.
- CoA + acetyl phosphate(2-) <-> acetyl-CoA(4-) + phosphate in the intracellular. acetyl-CoA:phosphate acetyltransferase (EC 2.3.1.8), encoded by MetaCyc_GHFZ_2253_MONOMER. KEGG R00230.

Genes: FIC_01468, MetaCyc_GHFZ_1468_MONOMER, FIC_01512, FIC_00024, FIC_01345, FIC_01433, FIC_02175, MetaCyc_GHFZ_2253_MONOMER

Subsystem: Taurine and hypotaurine metabolism